One subsystem of KBase model GCF_001029265.1, a genome-scale metabolic model of Spiroplasma eriocheiris: 4 reactions and 2 genes.
The model file names no subsystems; reactions are grouped by the subsystem or pathway that their identifiers have in BiGG, VMH, KEGG or MetaCyc, so a group may be only a fragment of its pathway.

- Pyruvate + H+ + Glyceraldehyde3-phosphate → CO2 + 1-deoxy-D-xylulose5-phosphate in the cytosol. 1-Deoxy-D-xylulose-5-phosphate pyruvate-lyase (carboxylating) (EC 2.2.1.7), encoded by SERIO_RS02700. KEGG R05636.
- ADP + H+ + 4-Methyl-5--2-phosphoethyl-thiazole → ATP + 4-Methyl-5--2-hydroxyethyl-thiazole in the cytosol. ATP:4-methyl-5-(2-hydroxyethyl)-thiazole 2-phosphotransferase (EC 2.7.1.50), no gene assigned. KEGG R04448.
- H+ + Toxopyrimidine + 4-Methyl-5--2-hydroxyethyl-thiazole → H2O + Thiamin in the cytosol. Thiamin hydrolase (EC 3.5.99.2), no gene assigned. KEGG R02133.
- ATP + Thiamin ⇌ AMP + TPP + H+ in the cytosol. ATP:thiamine diphosphotransferase (EC 2.7.6.2), encoded by SERIO_RS05045. KEGG R00619.

Subsystem: Thiamine metabolism